One subsystem of AGORA2 Lactobacillus brevis ATCC 367, a genome-scale metabolic model of Lactobacillus brevis ATCC 367, version 2.01: 5 reactions and 5 genes.
Reactions are grouped by the subsystem they have in other AGORA2 strains.

1. Hydroxymethylglutaryl CoA synthase, EC 2.3.3.10
   Coenzyme A + proton + Hydroxymethylglutaryl-CoA <=> Acetoacetyl-CoA + Acetyl-CoA + Water  (cytoplasm)
   Genes: 387344.13.peg.1290

2. Mevalonate Kinase (ATP) Cytosol
   ATP + (R)-mevalonate => (R)-5-phosphonatomevalonate(3-) + ADP + proton  (cytoplasm)
   Genes: 387344.13.peg.825

3. Phosphomevalonate Kinase, Cytosol
   (R)-5-phosphonatomevalonate(3-) + ATP => (R)-5-Diphosphomevalonate + ADP  (cytoplasm)
   Genes: 387344.13.peg.827

4. Diphosphomevalonate Decarboxylase, Cytosol
   (R)-5-Diphosphomevalonate + ATP => ADP + Carbon dioxide + Isopentenyl diphosphate + hydrogenphosphate  (cytoplasm)
   Genes: 387344.13.peg.826

5. Isopentenyl-Diphosphate D-Isomerase, EC 5.3.3.2
   Isopentenyl diphosphate <=> Dimethylallyl diphosphate  (cytoplasm)
   Genes: 387344.13.peg.828

Genes: 387344.13.peg.826, 387344.13.peg.1290, 387344.13.peg.828, 387344.13.peg.825, 387344.13.peg.827

Subsystem: Squalene and cholesterol synthesis